A KEGG organism pathway
Organism: Legionella fallonii (Prokaryotes > Bacteria > other Gammaproteobacteria > Legionella) (part 2 of 2)
Derived from the reference map by orthology, which does not show that the pathway is active here.

Further reactions:
* Succinate semialdehyde <=> Succinate. Succinate semialdehyde + NADP+ + H2O <=> Succinate + NADPH + H+ (R00714, EC 1.2.1.16, 1.2.1.79). Catalysed by succinate-semialdehyde dehydrogenase / glutarate-semialdehyde dehydrogenase: ssdA.
* L-Glutamate <=> 2-Oxoglutarate. L-Glutamate + NAD+ + H2O <=> 2-Oxoglutarate + Ammonia + NADH + H+ (R00243, EC 1.4.1.2). Catalysed by glutamate dehydrogenase: LFA_1637.
* 2-Oxoglutarate <=> Succinyl-CoA. 2-Oxoglutarate + CoA + NAD+ <=> Succinyl-CoA + CO2 + NADH + H+ (R08549, EC 1.2.1.105). Catalysed by 2-oxoglutarate dehydrogenase E1 component: sucA (LFA_0428); dihydrolipoyl dehydrogenase: lpd; 2-oxoglutarate dehydrogenase E2 component (dihydrolipoamide succinyltransferase): sucB (LFA_0429).
* L-Glutamate <=> 4-Aminobutanoate. L-Glutamate <=> 4-Aminobutanoate + CO2 (R00261, EC 4.1.1.15). Catalysed by glutamate decarboxylase: GAD (LFA_3289).
* 4-Aminobutanoate <=> Succinate semialdehyde. 4-Aminobutanoate + 2-Oxoglutarate <=> Succinate semialdehyde + L-Glutamate (R01648, EC 2.6.1.19). Catalysed by 4-aminobutyrate aminotransferase / (S)-3-amino-2-methylpropionate transaminase / 5-aminovalerate transaminase: LFA_0342.
* L-Glutamate <=> L-Glutamyl-tRNA(Glu). tRNA(Glu) + L-Glutamate + ATP <=> L-Glutamyl-tRNA(Glu) + Diphosphate + AMP (R05578, EC 6.1.1.17). Catalysed by glutamyl-tRNA synthetase: gltX (LFA_0736).
* L-Glutamyl-tRNA(Glu) <=> (S)-4-Amino-5-oxopentanoate. L-Glutamyl-tRNA(Glu) + NADPH + H+ <=> (S)-4-Amino-5-oxopentanoate + tRNA(Glu) + NADP+ (R04109, EC 1.2.1.70). Catalysed by glutamyl-tRNA reductase: hemA (LFA_2344).
* (S)-4-Amino-5-oxopentanoate <=> 5-Aminolevulinate. 5-Aminolevulinate <=> (S)-4-Amino-5-oxopentanoate (R02272, EC 5.4.3.8). Catalysed by glutamate-1-semialdehyde 2,1-aminomutase: hemL (LFA_1594).
* 5-Aminolevulinate <=> Porphobilinogen. 2 5-Aminolevulinate <=> Porphobilinogen + 2 H2O (R00036, EC 4.2.1.24). Catalysed by porphobilinogen synthase: hemB (LFA_1950).
* Porphobilinogen <=> Hydroxymethylbilane. 4 Porphobilinogen + H2O <=> Hydroxymethylbilane + 4 Ammonia (R00084, EC 2.5.1.61). Catalysed by hydroxymethylbilane synthase: hemC (LFA_0324).
* Hydroxymethylbilane <=> Uroporphyrinogen III. Hydroxymethylbilane <=> Uroporphyrinogen III + H2O (R03165, EC 4.2.1.75). Catalysed by uroporphyrinogen-III synthase: LFA_0323.
* Uroporphyrinogen III <=> Precorrin 2. 2 S-Adenosyl-L-methionine + Uroporphyrinogen III <=> 2 S-Adenosyl-L-homocysteine + Precorrin 2 (R03194, EC 2.1.1.107). Catalysed by uroporphyrin-III C-methyltransferase: hemX (LFA_0322).
* 3-Phospho-D-glycerate <=> 3-Phosphonooxypyruvate. 3-Phospho-D-glycerate + NAD+ <=> 3-Phosphonooxypyruvate + NADH + H+ (R01513, EC 1.1.1.95). Catalysed by D-3-phosphoglycerate dehydrogenase / 2-oxoglutarate reductase: LFA_3552.
* D-Fructose 6-phosphate <=> D-Erythrose 4-phosphate. D-Fructose 6-phosphate + Orthophosphate <=> Acetyl phosphate + D-Erythrose 4-phosphate + H2O (R00761, EC 4.1.2.22). Catalysed by xylulose-5-phosphate/fructose-6-phosphate phosphoketolase: LFA_pA0018.
* D-Fructose 6-phosphate <=> D-Fructose 1,6-bisphosphate. Diphosphate + D-Fructose 6-phosphate <=> Orthophosphate + D-Fructose 1,6-bisphosphate (R00764, EC 2.7.1.90). Catalysed by ATP-dependent phosphofructokinase / diphosphate-dependent phosphofructokinase: LFA_0734.
* D-Lysine <=> 6-Amino-2-oxohexanoate. D-Lysine + 2-Oxo acid <=> 6-Amino-2-oxohexanoate + D-Amino acid (R02851, EC 2.6.1.21). Catalysed by D-alanine transaminase: LFA_1528.
* Hydrogen sulfide + O-Acetyl-L-serine <=> Acetate + L-Cysteine. O-Acetyl-L-serine + Hydrogen sulfide <=> L-Cysteine + Acetate (R00897, EC 2.5.1.47). Catalysed by cysteine synthase: cysK (LFA_3723).
* L-Serine <=> 5,10-Methylenetetrahydromethanopterin. L-Serine + 5,6,7,8-Tetrahydromethanopterin <=> 5,10-Methylenetetrahydromethanopterin + Glycine + H2O (R09099, EC 2.1.2.1). Catalysed by glycine hydroxymethyltransferase: glyA.
* 2-Phospho-D-glycerate <=> 3-Phospho-D-glycerate (R01518, EC 5.4.2.12). Catalysed by 2,3-bisphosphoglycerate-independent phosphoglycerate mutase: gpmI (LFA_2630).
* alpha-D-Glucose 6-phosphate <=> beta-D-Fructose 6-phosphate (R02740, EC 5.3.1.9). Catalysed by glucose-6-phosphate isomerase: pgi.
* Homogentisate <=> 4-Maleylacetoacetate. Homogentisate + Oxygen <=> 4-Maleylacetoacetate (R02519, EC 1.13.11.5). Catalysed by homogentisate 1,2-dioxygenase: hmgA (LFA_1230).
* 4-Maleylacetoacetate <=> 4-Fumarylacetoacetate (R03181, EC 5.2.1.2). Catalysed by maleylacetoacetate isomerase: maiA (LFA_2854).
* 4-Hydroxybenzoate <=> Phenol. 4-Hydroxybenzoate <=> Phenol + CO2 (R01238, EC 4.1.1.61). Catalysed by flavin prenyltransferase: ubiX (LFA_3614).
* Formate <=> CO2. Formate + NAD+ <=> H+ + CO2 + NADH (R00519, EC 1.17.1.9). Catalysed by formate dehydrogenase: LFA_0294.
* S-(Hydroxymethyl)glutathione <=> S-Formylglutathione. S-(Hydroxymethyl)glutathione + NAD+ <=> S-Formylglutathione + NADH + H+ (R06983, EC 1.1.1.284). Catalysed by S-(hydroxymethyl)glutathione dehydrogenase / alcohol dehydrogenase: adhI (LFA_0064).
* S-Formylglutathione <=> Formate. S-Formylglutathione + H2O <=> Formate + Glutathione (R00527, EC 3.1.2.12). Catalysed by S-formylglutathione hydrolase: frmC (LFA_0063).
* L-Aspartate 4-semialdehyde <=> (2S,4S)-4-Hydroxy-2,3,4,5-tetrahydrodipicolinate. L-Aspartate 4-semialdehyde + Pyruvate <=> (2S,4S)-4-Hydroxy-2,3,4,5-tetrahydrodipicolinate + H2O (R10147, EC 4.3.3.7). Catalysed by 4-hydroxy-tetrahydrodipicolinate synthase: dapA (LFA_2323).
* 3-Hydroxypimeloyl-CoA <=> 3-Oxopimeloyl-CoA. 3-Hydroxypimeloyl-CoA + NAD+ <=> 3-Oxopimeloyl-CoA + NADH + H+ (R05305, EC 1.1.1.35). Catalysed by 3-hydroxyacyl-CoA dehydrogenase / enoyl-CoA hydratase / 3-hydroxybutyryl-CoA epimerase: LFA_1651; 3-hydroxyacyl-CoA dehydrogenase: LFA_1279.
* 3-Oxopimeloyl-CoA <=> Glutaryl-CoA. 3-Oxopimeloyl-CoA + CoA <=> Glutaryl-CoA + Acetyl-CoA (R05586, EC 2.3.1.16). Catalysed by acetyl-CoA acyltransferase: fadA.
* Ammonia <=> L-Glutamine. ATP + L-Glutamate + Ammonia <=> ADP + Orthophosphate + L-Glutamine (R00253, EC 6.3.1.2). Catalysed by glutamine synthetase: glnA (LFA_1288), glnA (LFA_3111).
* D-Glucose 1-phosphate <=> UDP-glucose. UTP + D-Glucose 1-phosphate <=> Diphosphate + UDP-glucose (R00289, EC 2.7.7.9). Catalysed by UTP--glucose-1-phosphate uridylyltransferase: yngB (LFA_3358).
* O-Phospho-L-serine <=> L-Serine. O-Phospho-L-serine + H2O <=> L-Serine + Orthophosphate (R00582, EC 3.1.3.3). Catalysed by phosphoserine phosphatase: LFA_3553.
* Ethanol <=> Acetaldehyde. Ethanol + NADP+ <=> Acetaldehyde + NADPH + H+ (R00746, EC 1.1.1.2). Catalysed by alcohol dehydrogenase (NADP+): yahK (LFA_0635).
* Ethanol <=> Acetaldehyde. Ethanol + NAD+ <=> Acetaldehyde + NADH + H+ (R00754, EC 1.1.1.1). Catalysed by S-(hydroxymethyl)glutathione dehydrogenase / alcohol dehydrogenase: adhI; alcohol dehydrogenase, propanol-preferring: adhA (LFA_2367), adhA (LFA_2609).
* D-Fructose 1-phosphate <=> Glycerone phosphate. D-Fructose 1-phosphate <=> Glycerone phosphate + D-Glyceraldehyde (R02568, EC 4.1.2.13). Catalysed by fructose-bisphosphate aldolase, class I: LFA_2653.
* beta-D-Glucose <=> D-Glucono-1,5-lactone. beta-D-Glucose + NAD+ <=> D-Glucono-1,5-lactone + NADH + H+ (R01520, EC 1.1.1.47). Catalysed by glucose 1-dehydrogenase: LFA_3434.
* beta-D-Glucose <=> D-Glucono-1,5-lactone. beta-D-Glucose + NADP+ <=> D-Glucono-1,5-lactone + NADPH + H+ (R01521, EC 1.1.1.47). Catalysed by glucose 1-dehydrogenase: LFA_3434.
* beta-D-Glucose <=> beta-D-Glucose 6-phosphate. ATP + beta-D-Glucose <=> ADP + beta-D-Glucose 6-phosphate (R01600, EC 2.7.1.2). Catalysed by glucokinase: glk (LFA_2693).
* alpha-D-Glucose <=> alpha-D-Glucose 6-phosphate. ATP + alpha-D-Glucose <=> ADP + alpha-D-Glucose 6-phosphate (R01786, EC 2.7.1.2). Catalysed by glucokinase: glk.
* D-Glucose 1-phosphate <=> alpha-D-Glucose 6-phosphate (R00959, EC 5.4.2.2). Catalysed by phosphomannomutase / phosphoglucomutase: algC (LFA_2600), algC (LFA_3349).
* Butanoyl-CoA <=> Crotonoyl-CoA. Butanoyl-CoA + NAD+ <=> Crotonoyl-CoA + NADH + H+ (R01171, EC 1.3.1.44). Catalysed by enoyl-[acyl-carrier protein] reductase / trans-2-enoyl-CoA reductase (NAD+): LFA_0887.
* myo-Inositol <=> 2,4,6/3,5-Pentahydroxycyclohexanone. myo-Inositol + NAD+ <=> 2,4,6/3,5-Pentahydroxycyclohexanone + NADH + H+ (R01183, EC 1.1.1.18). Catalysed by myo-inositol 2-dehydrogenase / D-chiro-inositol 1-dehydrogenase: yrbE (LFA_1673).
* 2,4,6/3,5-Pentahydroxycyclohexanone <=> 3D-3,5/4-Trihydroxycyclohexane-1,2-dione. 2,4,6/3,5-Pentahydroxycyclohexanone <=> 3D-3,5/4-Trihydroxycyclohexane-1,2-dione + H2O (R02782, EC 4.2.1.44). Catalysed by inosose dehydratase: iolE (LFA_1670).
* 3D-3,5/4-Trihydroxycyclohexane-1,2-dione <=> 5-Deoxy-D-glucuronate. 3D-3,5/4-Trihydroxycyclohexane-1,2-dione + H2O <=> 5-Deoxy-D-glucuronate (R08603, EC 3.7.1.22). Catalysed by 3D-(3,5/4)-trihydroxycyclohexane-1,2-dione acylhydrolase (decyclizing): iolD (LFA_1671).
* 2-Deoxy-5-keto-D-gluconic acid <=> 2-Deoxy-5-keto-D-gluconic acid 6-phosphate. 2-Deoxy-5-keto-D-gluconic acid + ATP <=> 2-Deoxy-5-keto-D-gluconic acid 6-phosphate + ADP (R05661, EC 2.7.1.92). Catalysed by 5-dehydro-2-deoxygluconokinase: iolCB (LFA_1672).
* Benzoyl phosphate <=> Benzoate. Benzoyl phosphate + H2O <=> Benzoate + Orthophosphate (R01421, EC 3.6.1.7). Catalysed by acylphosphatase: acyP (LFA_1796).
* Pyridoxine <=> Pyridoxal. Pyridoxine + NADP+ <=> Pyridoxal + NADPH + H+ (R01708, EC 1.1.1.65). Catalysed by pyridoxine 4-dehydrogenase: LFA_1441.
* L-Homoserine <=> O-Phospho-L-homoserine. ATP + L-Homoserine <=> ADP + O-Phospho-L-homoserine (R01771, EC 2.7.1.39). Catalysed by homoserine kinase: thrB (LFA_1582).
* O-Phospho-L-homoserine <=> L-Threonine. O-Phospho-L-homoserine + H2O <=> L-Threonine + Orthophosphate (R01466, EC 4.2.3.1). Catalysed by threonine synthase: LFA_1583.
* L-Threonine <=> Glycine. L-Threonine <=> Glycine + Acetaldehyde (R00751, EC 4.1.2.48). Catalysed by threonine aldolase: ltaE (LFA_0074).
* L-Homoserine <=> L-Aspartate 4-semialdehyde. L-Homoserine + NAD+ <=> L-Aspartate 4-semialdehyde + NADH + H+ (R01773, EC 1.1.1.3). Catalysed by bifunctional aspartokinase / homoserine dehydrogenase 1: AKHSDH.
* L-Homoserine <=> L-Aspartate 4-semialdehyde. L-Homoserine + NADP+ <=> L-Aspartate 4-semialdehyde + NADPH + H+ (R01775, EC 1.1.1.3). Catalysed by bifunctional aspartokinase / homoserine dehydrogenase 1: AKHSDH.
* N-Succinyl-LL-2,6-diaminoheptanedioate <=> LL-2,6-Diaminoheptanedioate. N-Succinyl-LL-2,6-diaminoheptanedioate + H2O <=> Succinate + LL-2,6-Diaminoheptanedioate (R02734, EC 3.5.1.18). Catalysed by succinyl-diaminopimelate desuccinylase: dapE (LFA_0957).
* LL-2,6-Diaminoheptanedioate <=> meso-2,6-Diaminoheptanedioate (R02735, EC 5.1.1.7). Catalysed by diaminopimelate epimerase: dapF (LFA_2771).
* meso-2,6-Diaminoheptanedioate <=> L-Lysine. meso-2,6-Diaminoheptanedioate <=> L-Lysine + CO2 (R00451, EC 4.1.1.20). Catalysed by bifunctional diaminopimelate decarboxylase / aspartate kinase: LFA_1953.
* 2-Carboxy-2,5-dihydro-5-oxofuran-2-acetate <=> 2-Oxo-2,3-dihydrofuran-5-acetate. 2-Carboxy-2,5-dihydro-5-oxofuran-2-acetate <=> 2-Oxo-2,3-dihydrofuran-5-acetate + CO2 (R03470, EC 4.1.1.44). Catalysed by 4-carboxymuconolactone decarboxylase: LFA_3230.
* D-Allose 6-phosphate <=> D-Allulose 6-phosphate (R09030, EC 5.3.1.6). Catalysed by ribose 5-phosphate isomerase B: LFA_0671.
* 3-Hydroxy-3-(4-methylpent-3-en-1-yl)glutaryl-CoA <=> 7-Methyl-3-oxo-6-octenoyl-CoA. 3-Hydroxy-3-(4-methylpent-3-en-1-yl)glutaryl-CoA <=> 7-Methyl-3-oxo-6-octenoyl-CoA + Acetate (R08090, EC 4.1.3.4). Catalysed by hydroxymethylglutaryl-CoA lyase: Hmgcll (LFA_1975).
* 7-Methyl-3-oxo-6-octenoyl-CoA <=> 5-Methylhex-4-enoyl-CoA + Acetyl-CoA. 7-Methyl-3-oxo-6-octenoyl-CoA + CoA <=> 5-Methylhex-4-enoyl-CoA + Acetyl-CoA (R08091, EC 2.3.1.16). Catalysed by acetyl-CoA acyltransferase: fadA.
* (2E)-5-Methylhexa-2,4-dienoyl-CoA <=> 3-Hydroxy-5-methylhex-4-enoyl-CoA. (2E)-5-Methylhexa-2,4-dienoyl-CoA + H2O <=> 3-Hydroxy-5-methylhex-4-enoyl-CoA (R08093, EC 4.2.1.17). Catalysed by 3-hydroxyacyl-CoA dehydrogenase / enoyl-CoA hydratase / 3-hydroxybutyryl-CoA epimerase: LFA_1651.
* 3-Hydroxy-5-methylhex-4-enoyl-CoA <=> 5-Methyl-3-oxo-4-hexenoyl-CoA. 3-Hydroxy-5-methylhex-4-enoyl-CoA + NAD+ <=> 5-Methyl-3-oxo-4-hexenoyl-CoA + NADH + H+ (R08094, EC 1.1.1.35). Catalysed by 3-hydroxyacyl-CoA dehydrogenase / enoyl-CoA hydratase / 3-hydroxybutyryl-CoA epimerase: LFA_1651.
* 5-Methyl-3-oxo-4-hexenoyl-CoA <=> 3-Methylcrotonyl-CoA. 5-Methyl-3-oxo-4-hexenoyl-CoA + CoA <=> 3-Methylcrotonyl-CoA + Acetyl-CoA (R08095, EC 2.3.1.16). Catalysed by acetyl-CoA acyltransferase: fadA.
* O-Phospho-L-serine <=> 3-Phosphonooxypyruvate. O-Phospho-L-serine + 2-Oxoglutarate <=> 3-Phosphonooxypyruvate + L-Glutamate (R04173, EC 2.6.1.52). Catalysed by phosphoserine aminotransferase: serC (LFA_1364), serC (LFA_3554).
* 2,3,4,5-Tetrahydrodipicolinate <=> (2S,4S)-4-Hydroxy-2,3,4,5-tetrahydrodipicolinate. 2,3,4,5-Tetrahydrodipicolinate + NAD+ + H2O <=> (2S,4S)-4-Hydroxy-2,3,4,5-tetrahydrodipicolinate + NADH + H+ (R04198, EC 1.17.1.8). Catalysed by 4-hydroxy-tetrahydrodipicolinate reductase: dapB (LFA_0189).
* 2,3,4,5-Tetrahydrodipicolinate <=> (2S,4S)-4-Hydroxy-2,3,4,5-tetrahydrodipicolinate. 2,3,4,5-Tetrahydrodipicolinate + NADP+ + H2O <=> (2S,4S)-4-Hydroxy-2,3,4,5-tetrahydrodipicolinate + NADPH + H+ (R04199, EC 1.17.1.8). Catalysed by 4-hydroxy-tetrahydrodipicolinate reductase: dapB.
* 2,3,4,5-Tetrahydrodipicolinate <=> N-Succinyl-2-L-amino-6-oxoheptanedioate. Succinyl-CoA + 2,3,4,5-Tetrahydrodipicolinate + H2O <=> CoA + N-Succinyl-2-L-amino-6-oxoheptanedioate (R04365, EC 2.3.1.117). Catalysed by 2,3,4,5-tetrahydropyridine-2,6-dicarboxylate N-succinyltransferase: dapD (LFA_0958).
* N-Succinyl-LL-2,6-diaminoheptanedioate <=> N-Succinyl-2-L-amino-6-oxoheptanedioate. N-Succinyl-LL-2,6-diaminoheptanedioate + 2-Oxoglutarate <=> N-Succinyl-2-L-amino-6-oxoheptanedioate + L-Glutamate (R04475, EC 2.6.1.17). Catalysed by acetylornithine/N-succinyldiaminopimelate aminotransferase: argD (LFA_3742).
* Chloroacetic acid <=> Glycolate. Chloroacetic acid + H2O <=> Glycolate + Hydrochloric acid (R05287, EC 3.8.1.2). Catalysed by 2-haloacid dehalogenase: LFA_2532.
* trans-3-Chloro-2-propene-1-ol <=> trans-3-Chloroallyl aldehyde. trans-3-Chloro-2-propene-1-ol + NAD+ <=> trans-3-Chloroallyl aldehyde + NADH + H+ (R05233, EC 1.1.1.1). Catalysed by S-(hydroxymethyl)glutathione dehydrogenase / alcohol dehydrogenase: adhI; alcohol dehydrogenase, propanol-preferring: adhA.
* cis-3-Chloro-2-propene-1-ol <=> cis-3-Chloroallyl aldehyde. cis-3-Chloro-2-propene-1-ol + NAD+ <=> cis-3-Chloroallyl aldehyde + NADH + H+ (R05234, EC 1.1.1.1). Catalysed by S-(hydroxymethyl)glutathione dehydrogenase / alcohol dehydrogenase: adhI; alcohol dehydrogenase, propanol-preferring: adhA.
* Benzoylacetyl-CoA <=> Benzoyl-CoA. Benzoylacetyl-CoA + CoA <=> Benzoyl-CoA + Acetyl-CoA (R05506, EC 2.3.1.16). Catalysed by acetyl-CoA acyltransferase: fadA.
* 1-Hydroxymethylnaphthalene <=> 1-Naphthaldehyde. 1-Hydroxymethylnaphthalene + NAD+ <=> 1-Naphthaldehyde + NADH + H+ (R06917, EC 1.1.1.1). Catalysed by S-(hydroxymethyl)glutathione dehydrogenase / alcohol dehydrogenase: adhI; alcohol dehydrogenase, propanol-preferring: adhA.
* (2-Naphthyl)methanol <=> 2-Naphthaldehyde. (2-Naphthyl)methanol + NAD+ <=> 2-Naphthaldehyde + NADH + H+ (R06927, EC 1.1.1.1). Catalysed by S-(hydroxymethyl)glutathione dehydrogenase / alcohol dehydrogenase: adhI; alcohol dehydrogenase, propanol-preferring: adhA.
* Trinitrotoluene <=> 4-Hydroxylamino-2,6-dinitrotoluene. Trinitrotoluene + 2 NADPH + 2 H+ <=> 4-Hydroxylamino-2,6-dinitrotoluene + 2 NADP+ + H2O (R08014, EC 1.-.-.-). Catalysed by N-ethylmaleimide reductase: nemA (LFA_0781).
* Trinitrotoluene <=> 4-Hydroxylamino-2,6-dinitrotoluene. Trinitrotoluene + 2 NADH + 2 H+ <=> 4-Hydroxylamino-2,6-dinitrotoluene + 2 NAD+ + H2O (R08017, EC 1.-.-.-). Catalysed by N-ethylmaleimide reductase: nemA.
* Trinitrotoluene <=> 2-Hydroxylamino-4,6-dinitrotoluene. Trinitrotoluene + 2 NADH + 2 H+ <=> 2-Hydroxylamino-4,6-dinitrotoluene + 2 NAD+ + H2O (R08042, EC 1.-.-.-). Catalysed by N-ethylmaleimide reductase: nemA.
* 1D-chiro-Inositol <=> 1-Keto-D-chiro-inositol. 1D-chiro-Inositol + NAD+ <=> 1-Keto-D-chiro-inositol + NADH + H+ (R09951, EC 1.1.1.369). Catalysed by myo-inositol 2-dehydrogenase / D-chiro-inositol 1-dehydrogenase: yrbE.
* 3,24-Dioxocholest-4-en-26-oyl-CoA <=> 3-Oxochol-4-en-24-oyl-CoA. 3,24-Dioxocholest-4-en-26-oyl-CoA + CoA <=> 3-Oxochol-4-en-24-oyl-CoA + Propanoyl-CoA (R13467, EC 2.3.1.16). Catalysed by acetyl-CoA acyltransferase: fadA.
* 3,22-Dioxochol-4-en-24-oyl-CoA <=> 3-Oxopregnene-20-carboxyl-CoA. 3,22-Dioxochol-4-en-24-oyl-CoA + CoA <=> 3-Oxopregnene-20-carboxyl-CoA + Acetyl-CoA (R13471, EC 2.3.1.16). Catalysed by acetyl-CoA acyltransferase: fadA.
* 3-[(3aS,4S,5R,7aS)-5-Hydroxy-7a-methyl-1-oxooctahydro-1H-inden-4-yl]-3-oxopropanoyl-CoA <=> (3aS,4S,5R,7aS)-5-Hydroxy-7a-methyl-1-oxooctahydro-1H-indene-4-carboxyl-CoA + Acetyl-CoA. 3-[(3aS,4S,5R,7aS)-5-Hydroxy-7a-methyl-1-oxooctahydro-1H-inden-4-yl]-3-oxopropanoyl-CoA + CoA <=> (3aS,4S,5R,7aS)-5-Hydroxy-7a-methyl-1-oxooctahydro-1H-indene-4-carboxyl-CoA + Acetyl-CoA (R13479, EC 2.3.1.16). Catalysed by acetyl-CoA acyltransferase: fadA.
* 9-Carboxy-6-methyl-3,7-dioxononanoyl-CoA <=> 7-Carboxy-4-methyl-5-oxoheptanoyl-CoA. 9-Carboxy-6-methyl-3,7-dioxononanoyl-CoA + CoA <=> 7-Carboxy-4-methyl-5-oxoheptanoyl-CoA + Acetyl-CoA (R13483, EC 2.3.1.16). Catalysed by acetyl-CoA acyltransferase: fadA.

Other genes on the map:
* LFA_1018: effector protein LidA [K15481]

Name of this pathway: Microbial metabolism in diverse environments - Legionella fallonii
KEGG pathway lfa01120

Modules complete in this genome:
* Entner-Doudoroff pathway, glucose-6P => glyceraldehyde-3P + pyruvate (M00008)
* Phosphate acetyltransferase-acetate kinase pathway, acetyl-CoA => acetate (M00579)
* Methylcitrate cycle (M00982)
